Transport in an organism or community that the file does not name (part 32 of 103)
Subsystem of pcSecKmarx (edkerk/pcSecYeastSpecies), a genome-scale metabolic model of an organism or community that the file does not name. It holds 21455 reactions and 269 genes.
The model file names no subsystems; reactions are grouped by the subsystem or pathway that their identifiers have in BiGG, VMH, KEGG or MetaCyc, so a group may be only a fragment of its pathway.

reaction | equation | compartment | EC | gene rule | PMID
KLMA_80015_M8_COPII_TransM_ERGL1B_sec_Sec12p_Sar1p_Sec23p_Sec24p_Bet1p_Bos1p_complex Pre budding complex forming for soluble proteins | H2O[endoplasmic reticulum] + GTP [endoplasmic reticulum] + KLMA_80015_M8 [endoplasmic reticulum] → H+[endoplasmic reticulum] + GDP [endoplasmic reticulum] + phosphate [endoplasmic reticulum] + KLMA_80015_M8_COP_coated [endoplasmic reticulum] | several | - | - | -
KLMA_80015_M8_COPII_common_ERGLA_Sec12p_Sar1p_Sec23p_Sec24p_Erv29p COPII formation | KLMA_80015_M8_COP_coated [endoplasmic reticulum] → KLMA 80015 M8 COP coated [cytoplasm] | several | - | - | -
KLMA_80015_M8_COPII_common_ERGLA_Ypt1p_Uso1p_bug1p_Bet3p_Bet5p_Trs20p_Trs23p_Trs31p_Trs33p COPII fusion | H2O [cytoplasm] + GTP [cytoplasm] + KLMA 80015 M8 COP coated [cytoplasm] → H+ [cytoplasm] + phosphate [cytoplasm] + GDP [cytoplasm] + KLMA 80015 M8[Golgi] [Golgi] | several | - | - | -
KLMA 80015 M9 ERAD misfold sec Kar2p complex | 15 H2O[endoplasmic reticulum] + 15 ATP [endoplasmic reticulum] + KLMA_80015_M9 [endoplasmic reticulum] → 15 H+[endoplasmic reticulum] + 15 phosphate [endoplasmic reticulum] + 15 ADP [endoplasmic reticulum] + KLMA_80015_M9_misf [endoplasmic reticulum] | several | - | - | -
KLMA_80015_M9_ER demanosylation_s_ERAD3A_sec_Mns1p_complex | 3 H2O[endoplasmic reticulum] + KLMA_80015_M9_misf_G1 [endoplasmic reticulum] → 3 D-mannose [endoplasmic reticulum] + KLMA_80015_M9_misf_G2 [endoplasmic reticulum] | several | - | - | -
KLMA_80015_M9_ERNG_FL_NG_Htm1p_Pdi1P complex ER demanosylation | 3 H2O[endoplasmic reticulum] + KLMA_80015_M9_misf_G2 [endoplasmic reticulum] → 3 D-mannose [endoplasmic reticulum] + KLMA_80015_M9_misf_G3 [endoplasmic reticulum] | several | - | - | -
KLMA 80015 M9 cycle accumulation sec acc kar2p complex | 150 H2O[endoplasmic reticulum] + 150 ATP [endoplasmic reticulum] + KLMA_80015_M9_misf2 [endoplasmic reticulum] → 150 H+[endoplasmic reticulum] + 150 phosphate [endoplasmic reticulum] + 150 ADP [endoplasmic reticulum] + KLMA_80015_M9_misfolding_acc [endoplasmic reticulum] | several | - | - | -
KLMA 80021 ERAD misfold sec Kar2p complex | 20 H2O[endoplasmic reticulum] + 20 ATP [endoplasmic reticulum] + KLMA_80021 [endoplasmic reticulum] → 20 H+[endoplasmic reticulum] + 20 phosphate [endoplasmic reticulum] + 20 ADP [endoplasmic reticulum] + KLMA_80021_misf [endoplasmic reticulum] | several | - | - | -
KLMA_60281_GPI_the luminal part of the protein is attached to a GPI anchor via a phosphoethanolaminethe luminal part of the protein is attached to a GPI anchor via a phosphoethanolamine_GPIR_complex | 6-O-2-O-((2-aminoethyl)phosphoryl)-alpha-D-mannosyl-(1-2)-{alpha-D-mannosyl-2-O-((2-aminoethyl)phosphoryl)-(1-2)-alpha-D-mannosyl-(1-6)-2-O-((2-aminoethyl)phosphoryl)-alpha-D-mannosyl-(1-4)-alpha-D-glucosaminyl}-O-acyl-1-phosphatidyl-1D-myo-inositol [endoplasmic reticulum] + KLMA_60281 [endoplasmic reticulum] → H2O[endoplasmic reticulum] + KLMA_60281_GPI_G1 [endoplasmic reticulum] | several | - | - | -
KLMA_60281_GPI_removes the acyl chain from the inositol_Bst1p | KLMA_60281_GPI_G1 [endoplasmic reticulum] → palmitate [endoplasmic reticulum membrane] + KLMA_60281_GPI_G2 [endoplasmic reticulum] | several | - | - | -
KLMA 80021 cycle accumulation sec acc kar2p complex | 200 H2O[endoplasmic reticulum] + 200 ATP [endoplasmic reticulum] + KLMA_80021_misf2 [endoplasmic reticulum] → 200 H+[endoplasmic reticulum] + 200 phosphate [endoplasmic reticulum] + 200 ADP [endoplasmic reticulum] + KLMA_80021_misfolding_acc [endoplasmic reticulum] | several | - | - | -
KLMA_80021_COPII_TransM_ERGL1B_sec_Sec12p_Sar1p_Sec23p_Sec24p_Bet1p_Bos1p_complex Pre budding complex forming for soluble proteins | H2O[endoplasmic reticulum] + GTP [endoplasmic reticulum] + KLMA_80021 [endoplasmic reticulum] → H+[endoplasmic reticulum] + GDP [endoplasmic reticulum] + phosphate [endoplasmic reticulum] + KLMA_80021_COP_coated [endoplasmic reticulum] | several | - | - | -
KLMA_80021_COPII_common_ERGLA_Sec12p_Sar1p_Sec23p_Sec24p_Erv29p COPII formation | KLMA_80021_COP_coated [endoplasmic reticulum] → KLMA 80021 COP coated [cytoplasm] | several | - | - | -
KLMA_80021_COPII_common_ERGLA_Ypt1p_Uso1p_bug1p_Bet3p_Bet5p_Trs20p_Trs23p_Trs31p_Trs33p COPII fusion | H2O [cytoplasm] + GTP [cytoplasm] + KLMA 80021 COP coated [cytoplasm] → H+ [cytoplasm] + phosphate [cytoplasm] + GDP [cytoplasm] + KLMA_80021[Golgi] [Golgi] | several | - | - | -
KLMA_80037_OG_M1_ERNG_FLI_NG_Cwh41p_complex ER Glycan trimming I | 5 H2O[endoplasmic reticulum] + KLMA_80037_OG_M1_G3M9 [endoplasmic reticulum] → 5 D-glucose[endoplasmic reticulum] + KLMA_80037_OG_M1_G2M9 [endoplasmic reticulum] | several | - | - | -
KLMA_80037_OG_M1_ERNG_FLII_NG_Rot2p_complex ER Glycan trimming II | 5 H2O[endoplasmic reticulum] + KLMA_80037_OG_M1_G2M9 [endoplasmic reticulum] → 5 D-glucose[endoplasmic reticulum] + KLMA_80037_OG_M1_G1M9 [endoplasmic reticulum] | several | - | - | -
KLMA_80037_OG_M1_ERNG_FLIII_NG_Rot2p_complex ER Glycan trimming III | 5 H2O[endoplasmic reticulum] + KLMA_80037_OG_M1_G1M9 [endoplasmic reticulum] → 5 D-glucose[endoplasmic reticulum] + KLMA_80037_OG_M1_M9 [endoplasmic reticulum] | several | - | - | -
KLMA_80037_OG_M1_ERNG_FLIV_NG_Mns1p_complex ER demanosylation I | 5 H2O[endoplasmic reticulum] + KLMA_80037_OG_M1_M9 [endoplasmic reticulum] → 5 D-mannose [endoplasmic reticulum] + KLMA_80037_OG_M1_M8 [endoplasmic reticulum] | several | - | - | -
KLMA_80037_OG_M1_M8_COPII_TransM_ERGL1B_sec_Sec12p_Sar1p_Sec23p_Sec24p_Bet1p_Bos1p_complex Pre budding complex forming for soluble proteins | H2O[endoplasmic reticulum] + GTP [endoplasmic reticulum] + KLMA_80037_OG_M1_M8 [endoplasmic reticulum] → H+[endoplasmic reticulum] + GDP [endoplasmic reticulum] + phosphate [endoplasmic reticulum] + KLMA_80037_OG_M1_M8_COP_coated [endoplasmic reticulum] | several | - | - | -
KLMA_80037_OG_M1_M8_COPII_common_ERGLA_Sec12p_Sar1p_Sec23p_Sec24p_Erv29p COPII formation | KLMA_80037_OG_M1_M8_COP_coated [endoplasmic reticulum] → KLMA 80037 OG M1 M8 COP coated [cytoplasm] | several | - | - | -
KLMA_80037_OG_M1_M8_COPII_common_ERGLA_Ypt1p_Uso1p_bug1p_Bet3p_Bet5p_Trs20p_Trs23p_Trs31p_Trs33p COPII fusion | H2O [cytoplasm] + GTP [cytoplasm] + KLMA 80037 OG M1 M8 COP coated [cytoplasm] → H+ [cytoplasm] + phosphate [cytoplasm] + GDP [cytoplasm] + KLMA 80037 OG M1 M8[Golgi] [Golgi] | several | - | - | -
KLMA 80037 OG M1 M9 ERAD misfold sec Kar2p complex | 14 H2O[endoplasmic reticulum] + 14 ATP [endoplasmic reticulum] + KLMA_80037_OG_M1_M9 [endoplasmic reticulum] → 14 H+[endoplasmic reticulum] + 14 phosphate [endoplasmic reticulum] + 14 ADP [endoplasmic reticulum] + KLMA_80037_OG_M1_M9_misf [endoplasmic reticulum] | several | - | - | -
KLMA_80037_OG_M1_M9_ER demanosylation_s_ERAD3A_sec_Mns1p_complex | 5 H2O[endoplasmic reticulum] + KLMA_80037_OG_M1_M9_misf_G1 [endoplasmic reticulum] → 5 D-mannose [endoplasmic reticulum] + KLMA_80037_OG_M1_M9_misf_G2 [endoplasmic reticulum] | several | - | - | -
KLMA_80037_OG_M1_M9_ERNG_FL_NG_Htm1p_Pdi1P complex ER demanosylation | 5 H2O[endoplasmic reticulum] + KLMA_80037_OG_M1_M9_misf_G2 [endoplasmic reticulum] → 5 D-mannose [endoplasmic reticulum] + KLMA_80037_OG_M1_M9_misf_G3 [endoplasmic reticulum] | several | - | - | -
KLMA 80037 OG M1 M9 cycle accumulation sec acc kar2p complex | 140 H2O[endoplasmic reticulum] + 140 ATP [endoplasmic reticulum] + KLMA_80037_OG_M1_M9_misf2 [endoplasmic reticulum] → 140 H+[endoplasmic reticulum] + 140 phosphate [endoplasmic reticulum] + 140 ADP [endoplasmic reticulum] + KLMA_80037_OG_M1_M9_misfolding_acc [endoplasmic reticulum] | several | - | - | -
KLMA 80045 ERAD misfold sec Kar2p complex | 7 H2O[endoplasmic reticulum] + 7 ATP [endoplasmic reticulum] + KLMA_80045 [endoplasmic reticulum] → 7 H+[endoplasmic reticulum] + 7 phosphate [endoplasmic reticulum] + 7 ADP [endoplasmic reticulum] + KLMA_80045_misf [endoplasmic reticulum] | several | - | - | -
KLMA 80045 cycle accumulation sec acc kar2p complex | 70 H2O[endoplasmic reticulum] + 70 ATP [endoplasmic reticulum] + KLMA_80045_misf2 [endoplasmic reticulum] → 70 H+[endoplasmic reticulum] + 70 phosphate [endoplasmic reticulum] + 70 ADP [endoplasmic reticulum] + KLMA_80045_misfolding_acc [endoplasmic reticulum] | several | - | - | -
KLMA_80045_s_COPII_normal_ERGL1A_sec_Sec12p_Sar1p_Sec23p_Sec24p_Erv29p_Bet1p_Bos1p_complex Pre budding complex forming for soluble proteins | H2O[endoplasmic reticulum] + GTP [endoplasmic reticulum] + KLMA_80045 [endoplasmic reticulum] → H+[endoplasmic reticulum] + GDP [endoplasmic reticulum] + phosphate [endoplasmic reticulum] + KLMA_80045_COP_coated [endoplasmic reticulum] | several | - | - | -
KLMA_80045_COPII_common_ERGLA_Sec12p_Sar1p_Sec23p_Sec24p_Erv29p COPII formation | KLMA_80045_COP_coated [endoplasmic reticulum] → KLMA 80045 COP coated [cytoplasm] | several | - | - | -
KLMA_80045_COPII_common_ERGLA_Ypt1p_Uso1p_bug1p_Bet3p_Bet5p_Trs20p_Trs23p_Trs31p_Trs33p COPII fusion | H2O [cytoplasm] + GTP [cytoplasm] + KLMA 80045 COP coated [cytoplasm] → H+ [cytoplasm] + phosphate [cytoplasm] + GDP [cytoplasm] + KLMA_80045[Golgi] [Golgi] | several | - | - | -
KLMA_80049_ERNG_FLI_NG_Cwh41p_complex ER Glycan trimming I | 3 H2O[endoplasmic reticulum] + KLMA_80049_G3M9 [endoplasmic reticulum] → 3 D-glucose[endoplasmic reticulum] + KLMA_80049_G2M9 [endoplasmic reticulum] | several | - | - | -
KLMA_80049_ERNG_FLII_NG_Rot2p_complex ER Glycan trimming II | 3 H2O[endoplasmic reticulum] + KLMA_80049_G2M9 [endoplasmic reticulum] → 3 D-glucose[endoplasmic reticulum] + KLMA_80049_G1M9 [endoplasmic reticulum] | several | - | - | -
KLMA_80049_ERNG_FLIII_NG_Rot2p_complex ER Glycan trimming III | 3 H2O[endoplasmic reticulum] + KLMA_80049_G1M9 [endoplasmic reticulum] → 3 D-glucose[endoplasmic reticulum] + KLMA_80049_M9 [endoplasmic reticulum] | several | - | - | -
KLMA_80049_ERNG_FLIV_NG_Mns1p_complex ER demanosylation I | 3 H2O[endoplasmic reticulum] + KLMA_80049_M9 [endoplasmic reticulum] → 3 D-mannose [endoplasmic reticulum] + KLMA_80049_M8 [endoplasmic reticulum] | several | - | - | -
KLMA_80049_M8_COPII_TransM_ERGL1B_sec_Sec12p_Sar1p_Sec23p_Sec24p_Bet1p_Bos1p_complex Pre budding complex forming for soluble proteins | H2O[endoplasmic reticulum] + GTP [endoplasmic reticulum] + KLMA_80049_M8 [endoplasmic reticulum] → H+[endoplasmic reticulum] + GDP [endoplasmic reticulum] + phosphate [endoplasmic reticulum] + KLMA_80049_M8_COP_coated [endoplasmic reticulum] | several | - | - | -
KLMA_80049_M8_COPII_common_ERGLA_Sec12p_Sar1p_Sec23p_Sec24p_Erv29p COPII formation | KLMA_80049_M8_COP_coated [endoplasmic reticulum] → KLMA 80049 M8 COP coated [cytoplasm] | several | - | - | -
KLMA_80049_M8_COPII_common_ERGLA_Ypt1p_Uso1p_bug1p_Bet3p_Bet5p_Trs20p_Trs23p_Trs31p_Trs33p COPII fusion | H2O [cytoplasm] + GTP [cytoplasm] + KLMA 80049 M8 COP coated [cytoplasm] → H+ [cytoplasm] + phosphate [cytoplasm] + GDP [cytoplasm] + KLMA 80049 M8[Golgi] [Golgi] | several | - | - | -
KLMA 80049 M9 ERAD misfold sec Kar2p complex | 13 H2O[endoplasmic reticulum] + 13 ATP [endoplasmic reticulum] + KLMA_80049_M9 [endoplasmic reticulum] → 13 H+[endoplasmic reticulum] + 13 phosphate [endoplasmic reticulum] + 13 ADP [endoplasmic reticulum] + KLMA_80049_M9_misf [endoplasmic reticulum] | several | - | - | -
KLMA_80049_M9_ER demanosylation_s_ERAD3A_sec_Mns1p_complex | 3 H2O[endoplasmic reticulum] + KLMA_80049_M9_misf_G1 [endoplasmic reticulum] → 3 D-mannose [endoplasmic reticulum] + KLMA_80049_M9_misf_G2 [endoplasmic reticulum] | several | - | - | -
KLMA_80049_M9_ERNG_FL_NG_Htm1p_Pdi1P complex ER demanosylation | 3 H2O[endoplasmic reticulum] + KLMA_80049_M9_misf_G2 [endoplasmic reticulum] → 3 D-mannose [endoplasmic reticulum] + KLMA_80049_M9_misf_G3 [endoplasmic reticulum] | several | - | - | -
KLMA 80049 M9 cycle accumulation sec acc kar2p complex | 130 H2O[endoplasmic reticulum] + 130 ATP [endoplasmic reticulum] + KLMA_80049_M9_misf2 [endoplasmic reticulum] → 130 H+[endoplasmic reticulum] + 130 phosphate [endoplasmic reticulum] + 130 ADP [endoplasmic reticulum] + KLMA_80049_M9_misfolding_acc [endoplasmic reticulum] | several | - | - | -
KLMA 80054 ERAD misfold sec Kar2p complex | 14 H2O[endoplasmic reticulum] + 14 ATP [endoplasmic reticulum] + KLMA_80054 [endoplasmic reticulum] → 14 H+[endoplasmic reticulum] + 14 phosphate [endoplasmic reticulum] + 14 ADP [endoplasmic reticulum] + KLMA_80054_misf [endoplasmic reticulum] | several | - | - | -
KLMA 80054 cycle accumulation sec acc kar2p complex | 140 H2O[endoplasmic reticulum] + 140 ATP [endoplasmic reticulum] + KLMA_80054_misf2 [endoplasmic reticulum] → 140 H+[endoplasmic reticulum] + 140 phosphate [endoplasmic reticulum] + 140 ADP [endoplasmic reticulum] + KLMA_80054_misfolding_acc [endoplasmic reticulum] | several | - | - | -
KLMA_80054_COPII_TransM_ERGL1B_sec_Sec12p_Sar1p_Sec23p_Sec24p_Bet1p_Bos1p_complex Pre budding complex forming for soluble proteins | H2O[endoplasmic reticulum] + GTP [endoplasmic reticulum] + KLMA_80054 [endoplasmic reticulum] → H+[endoplasmic reticulum] + GDP [endoplasmic reticulum] + phosphate [endoplasmic reticulum] + KLMA_80054_COP_coated [endoplasmic reticulum] | several | - | - | -
KLMA_80054_COPII_common_ERGLA_Sec12p_Sar1p_Sec23p_Sec24p_Erv29p COPII formation | KLMA_80054_COP_coated [endoplasmic reticulum] → KLMA 80054 COP coated [cytoplasm] | several | - | - | -
KLMA_80054_COPII_common_ERGLA_Ypt1p_Uso1p_bug1p_Bet3p_Bet5p_Trs20p_Trs23p_Trs31p_Trs33p COPII fusion | H2O [cytoplasm] + GTP [cytoplasm] + KLMA 80054 COP coated [cytoplasm] → H+ [cytoplasm] + phosphate [cytoplasm] + GDP [cytoplasm] + KLMA_80054[Golgi] [Golgi] | several | - | - | -
KLMA_80062_ERNG_FLI_NG_Cwh41p_complex ER Glycan trimming I | H2O[endoplasmic reticulum] + KLMA_80062_G3M9 [endoplasmic reticulum] → D-glucose[endoplasmic reticulum] + KLMA_80062_G2M9 [endoplasmic reticulum] | several | - | - | -
KLMA_80062_ERNG_FLII_NG_Rot2p_complex ER Glycan trimming II | H2O[endoplasmic reticulum] + KLMA_80062_G2M9 [endoplasmic reticulum] → D-glucose[endoplasmic reticulum] + KLMA_80062_G1M9 [endoplasmic reticulum] | several | - | - | -
KLMA_80062_ERNG_FLIII_NG_Rot2p_complex ER Glycan trimming III | H2O[endoplasmic reticulum] + KLMA_80062_G1M9 [endoplasmic reticulum] → D-glucose[endoplasmic reticulum] + KLMA_80062_M9 [endoplasmic reticulum] | several | - | - | -
KLMA_80062_ERNG_FLIV_NG_Mns1p_complex ER demanosylation I | H2O[endoplasmic reticulum] + KLMA_80062_M9 [endoplasmic reticulum] → D-mannose [endoplasmic reticulum] + KLMA_80062_M8 [endoplasmic reticulum] | several | - | - | -
KLMA_80062_M8_COPII_TransM_ERGL1B_sec_Sec12p_Sar1p_Sec23p_Sec24p_Bet1p_Bos1p_complex Pre budding complex forming for soluble proteins | H2O[endoplasmic reticulum] + GTP [endoplasmic reticulum] + KLMA_80062_M8 [endoplasmic reticulum] → H+[endoplasmic reticulum] + GDP [endoplasmic reticulum] + phosphate [endoplasmic reticulum] + KLMA_80062_M8_COP_coated [endoplasmic reticulum] | several | - | - | -
KLMA_80062_M8_COPII_common_ERGLA_Sec12p_Sar1p_Sec23p_Sec24p_Erv29p COPII formation | KLMA_80062_M8_COP_coated [endoplasmic reticulum] → KLMA 80062 M8 COP coated [cytoplasm] | several | - | - | -
KLMA_80062_M8_COPII_common_ERGLA_Ypt1p_Uso1p_bug1p_Bet3p_Bet5p_Trs20p_Trs23p_Trs31p_Trs33p COPII fusion | H2O [cytoplasm] + GTP [cytoplasm] + KLMA 80062 M8 COP coated [cytoplasm] → H+ [cytoplasm] + phosphate [cytoplasm] + GDP [cytoplasm] + KLMA 80062 M8[Golgi] [Golgi] | several | - | - | -
KLMA 80062 M9 ERAD misfold sec Kar2p complex | 19 H2O[endoplasmic reticulum] + 19 ATP [endoplasmic reticulum] + KLMA_80062_M9 [endoplasmic reticulum] → 19 H+[endoplasmic reticulum] + 19 phosphate [endoplasmic reticulum] + 19 ADP [endoplasmic reticulum] + KLMA_80062_M9_misf [endoplasmic reticulum] | several | - | - | -
KLMA_80062_M9_ER demanosylation_s_ERAD3A_sec_Mns1p_complex | H2O[endoplasmic reticulum] + KLMA_80062_M9_misf_G1 [endoplasmic reticulum] → D-mannose [endoplasmic reticulum] + KLMA_80062_M9_misf_G2 [endoplasmic reticulum] | several | - | - | -
KLMA_80062_M9_ERNG_FL_NG_Htm1p_Pdi1P complex ER demanosylation | H2O[endoplasmic reticulum] + KLMA_80062_M9_misf_G2 [endoplasmic reticulum] → D-mannose [endoplasmic reticulum] + KLMA_80062_M9_misf_G3 [endoplasmic reticulum] | several | - | - | -
KLMA 80062 M9 cycle accumulation sec acc kar2p complex | 190 H2O[endoplasmic reticulum] + 190 ATP [endoplasmic reticulum] + KLMA_80062_M9_misf2 [endoplasmic reticulum] → 190 H+[endoplasmic reticulum] + 190 phosphate [endoplasmic reticulum] + 190 ADP [endoplasmic reticulum] + KLMA_80062_M9_misfolding_acc [endoplasmic reticulum] | several | - | - | -
KLMA 80063 OG M1 ERAD misfold sec Kar2p complex | 14 H2O[endoplasmic reticulum] + 14 ATP [endoplasmic reticulum] + KLMA_80063_OG_M1 [endoplasmic reticulum] → 14 H+[endoplasmic reticulum] + 14 phosphate [endoplasmic reticulum] + 14 ADP [endoplasmic reticulum] + KLMA_80063_OG_M1_misf [endoplasmic reticulum] | several | - | - | -
KLMA 80063 OG M1 cycle accumulation sec acc kar2p complex | 140 H2O[endoplasmic reticulum] + 140 ATP [endoplasmic reticulum] + KLMA_80063_OG_M1_misf2 [endoplasmic reticulum] → 140 H+[endoplasmic reticulum] + 140 phosphate [endoplasmic reticulum] + 140 ADP [endoplasmic reticulum] + KLMA_80063_OG_M1_misfolding_acc [endoplasmic reticulum] | several | - | - | -
KLMA_80063_OG_M1_COPII_TransM_ERGL1B_sec_Sec12p_Sar1p_Sec23p_Sec24p_Bet1p_Bos1p_complex Pre budding complex forming for soluble proteins | H2O[endoplasmic reticulum] + GTP [endoplasmic reticulum] + KLMA_80063_OG_M1 [endoplasmic reticulum] → H+[endoplasmic reticulum] + GDP [endoplasmic reticulum] + phosphate [endoplasmic reticulum] + KLMA_80063_OG_M1_COP_coated [endoplasmic reticulum] | several | - | - | -
KLMA_80063_OG_M1_COPII_common_ERGLA_Sec12p_Sar1p_Sec23p_Sec24p_Erv29p COPII formation | KLMA_80063_OG_M1_COP_coated [endoplasmic reticulum] → KLMA 80063 OG M1 COP coated [cytoplasm] | several | - | - | -
KLMA_80063_OG_M1_COPII_common_ERGLA_Ypt1p_Uso1p_bug1p_Bet3p_Bet5p_Trs20p_Trs23p_Trs31p_Trs33p COPII fusion | H2O [cytoplasm] + GTP [cytoplasm] + KLMA 80063 OG M1 COP coated [cytoplasm] → H+ [cytoplasm] + phosphate [cytoplasm] + GDP [cytoplasm] + KLMA 80063 OG M1[Golgi] [Golgi] | several | - | - | -
KLMA_80064_ERNG_FLI_NG_Cwh41p_complex ER Glycan trimming I | H2O[endoplasmic reticulum] + KLMA_80064_G3M9 [endoplasmic reticulum] → D-glucose[endoplasmic reticulum] + KLMA_80064_G2M9 [endoplasmic reticulum] | several | - | - | -
KLMA_80064_ERNG_FLII_NG_Rot2p_complex ER Glycan trimming II | H2O[endoplasmic reticulum] + KLMA_80064_G2M9 [endoplasmic reticulum] → D-glucose[endoplasmic reticulum] + KLMA_80064_G1M9 [endoplasmic reticulum] | several | - | - | -
KLMA_80064_ERNG_FLIII_NG_Rot2p_complex ER Glycan trimming III | H2O[endoplasmic reticulum] + KLMA_80064_G1M9 [endoplasmic reticulum] → D-glucose[endoplasmic reticulum] + KLMA_80064_M9 [endoplasmic reticulum] | several | - | - | -
KLMA_80064_ERNG_FLIV_NG_Mns1p_complex ER demanosylation I | H2O[endoplasmic reticulum] + KLMA_80064_M9 [endoplasmic reticulum] → D-mannose [endoplasmic reticulum] + KLMA_80064_M8 [endoplasmic reticulum] | several | - | - | -
KLMA_80064_M8_COPII_TransM_ERGL1B_sec_Sec12p_Sar1p_Sec23p_Sec24p_Bet1p_Bos1p_complex Pre budding complex forming for soluble proteins | H2O[endoplasmic reticulum] + GTP [endoplasmic reticulum] + KLMA_80064_M8 [endoplasmic reticulum] → H+[endoplasmic reticulum] + GDP [endoplasmic reticulum] + phosphate [endoplasmic reticulum] + KLMA_80064_M8_COP_coated [endoplasmic reticulum] | several | - | - | -
KLMA_80064_M8_COPII_common_ERGLA_Sec12p_Sar1p_Sec23p_Sec24p_Erv29p COPII formation | KLMA_80064_M8_COP_coated [endoplasmic reticulum] → KLMA 80064 M8 COP coated [cytoplasm] | several | - | - | -
KLMA_80064_M8_COPII_common_ERGLA_Ypt1p_Uso1p_bug1p_Bet3p_Bet5p_Trs20p_Trs23p_Trs31p_Trs33p COPII fusion | H2O [cytoplasm] + GTP [cytoplasm] + KLMA 80064 M8 COP coated [cytoplasm] → H+ [cytoplasm] + phosphate [cytoplasm] + GDP [cytoplasm] + KLMA 80064 M8[Golgi] [Golgi] | several | - | - | -
KLMA 80064 M9 ERAD misfold sec Kar2p complex | 19 H2O[endoplasmic reticulum] + 19 ATP [endoplasmic reticulum] + KLMA_80064_M9 [endoplasmic reticulum] → 19 H+[endoplasmic reticulum] + 19 phosphate [endoplasmic reticulum] + 19 ADP [endoplasmic reticulum] + KLMA_80064_M9_misf [endoplasmic reticulum] | several | - | - | -
KLMA_80064_M9_ER demanosylation_s_ERAD3A_sec_Mns1p_complex | H2O[endoplasmic reticulum] + KLMA_80064_M9_misf_G1 [endoplasmic reticulum] → D-mannose [endoplasmic reticulum] + KLMA_80064_M9_misf_G2 [endoplasmic reticulum] | several | - | - | -
KLMA_80064_M9_ERNG_FL_NG_Htm1p_Pdi1P complex ER demanosylation | H2O[endoplasmic reticulum] + KLMA_80064_M9_misf_G2 [endoplasmic reticulum] → D-mannose [endoplasmic reticulum] + KLMA_80064_M9_misf_G3 [endoplasmic reticulum] | several | - | - | -
KLMA 80064 M9 cycle accumulation sec acc kar2p complex | 190 H2O[endoplasmic reticulum] + 190 ATP [endoplasmic reticulum] + KLMA_80064_M9_misf2 [endoplasmic reticulum] → 190 H+[endoplasmic reticulum] + 190 phosphate [endoplasmic reticulum] + 190 ADP [endoplasmic reticulum] + KLMA_80064_M9_misfolding_acc [endoplasmic reticulum] | several | - | - | -
KLMA 80068 ERAD misfold sec Kar2p complex | 8 H2O[endoplasmic reticulum] + 8 ATP [endoplasmic reticulum] + KLMA_80068 [endoplasmic reticulum] → 8 H+[endoplasmic reticulum] + 8 phosphate [endoplasmic reticulum] + 8 ADP [endoplasmic reticulum] + KLMA_80068_misf [endoplasmic reticulum] | several | - | - | -
KLMA 80068 cycle accumulation sec acc kar2p complex | 80 H2O[endoplasmic reticulum] + 80 ATP [endoplasmic reticulum] + KLMA_80068_misf2 [endoplasmic reticulum] → 80 H+[endoplasmic reticulum] + 80 phosphate [endoplasmic reticulum] + 80 ADP [endoplasmic reticulum] + KLMA_80068_misfolding_acc [endoplasmic reticulum] | several | - | - | -
KLMA_60419_GPI_the luminal part of the protein is attached to a GPI anchor via a phosphoethanolaminethe luminal part of the protein is attached to a GPI anchor via a phosphoethanolamine_GPIR_complex | 6-O-2-O-((2-aminoethyl)phosphoryl)-alpha-D-mannosyl-(1-2)-{alpha-D-mannosyl-2-O-((2-aminoethyl)phosphoryl)-(1-2)-alpha-D-mannosyl-(1-6)-2-O-((2-aminoethyl)phosphoryl)-alpha-D-mannosyl-(1-4)-alpha-D-glucosaminyl}-O-acyl-1-phosphatidyl-1D-myo-inositol [endoplasmic reticulum] + KLMA_60419 [endoplasmic reticulum] → H2O[endoplasmic reticulum] + KLMA_60419_GPI_G1 [endoplasmic reticulum] | several | - | - | -
KLMA_60419_GPI_removes the acyl chain from the inositol_Bst1p | KLMA_60419_GPI_G1 [endoplasmic reticulum] → palmitate [endoplasmic reticulum membrane] + KLMA_60419_GPI_G2 [endoplasmic reticulum] | several | - | - | -
KLMA_80068_COPII_TransM_ERGL1B_sec_Sec12p_Sar1p_Sec23p_Sec24p_Bet1p_Bos1p_complex Pre budding complex forming for soluble proteins | H2O[endoplasmic reticulum] + GTP [endoplasmic reticulum] + KLMA_80068 [endoplasmic reticulum] → H+[endoplasmic reticulum] + GDP [endoplasmic reticulum] + phosphate [endoplasmic reticulum] + KLMA_80068_COP_coated [endoplasmic reticulum] | several | - | - | -
KLMA_80068_COPII_common_ERGLA_Sec12p_Sar1p_Sec23p_Sec24p_Erv29p COPII formation | KLMA_80068_COP_coated [endoplasmic reticulum] → KLMA 80068 COP coated [cytoplasm] | several | - | - | -
KLMA_80068_COPII_common_ERGLA_Ypt1p_Uso1p_bug1p_Bet3p_Bet5p_Trs20p_Trs23p_Trs31p_Trs33p COPII fusion | H2O [cytoplasm] + GTP [cytoplasm] + KLMA 80068 COP coated [cytoplasm] → H+ [cytoplasm] + phosphate [cytoplasm] + GDP [cytoplasm] + KLMA_80068[Golgi] [Golgi] | several | - | - | -
KLMA_80071_OG_M1_ERNG_FLI_NG_Cwh41p_complex ER Glycan trimming I | 5 H2O[endoplasmic reticulum] + KLMA_80071_OG_M1_G3M9 [endoplasmic reticulum] → 5 D-glucose[endoplasmic reticulum] + KLMA_80071_OG_M1_G2M9 [endoplasmic reticulum] | several | - | - | -
KLMA_80071_OG_M1_ERNG_FLII_NG_Rot2p_complex ER Glycan trimming II | 5 H2O[endoplasmic reticulum] + KLMA_80071_OG_M1_G2M9 [endoplasmic reticulum] → 5 D-glucose[endoplasmic reticulum] + KLMA_80071_OG_M1_G1M9 [endoplasmic reticulum] | several | - | - | -
KLMA_80071_OG_M1_ERNG_FLIII_NG_Rot2p_complex ER Glycan trimming III | 5 H2O[endoplasmic reticulum] + KLMA_80071_OG_M1_G1M9 [endoplasmic reticulum] → 5 D-glucose[endoplasmic reticulum] + KLMA_80071_OG_M1_M9 [endoplasmic reticulum] | several | - | - | -
KLMA_80071_OG_M1_ERNG_FLIV_NG_Mns1p_complex ER demanosylation I | 5 H2O[endoplasmic reticulum] + KLMA_80071_OG_M1_M9 [endoplasmic reticulum] → 5 D-mannose [endoplasmic reticulum] + KLMA_80071_OG_M1_M8 [endoplasmic reticulum] | several | - | - | -
KLMA_80071_OG_M1_M8_COPII_TransM_ERGL1B_sec_Sec12p_Sar1p_Sec23p_Sec24p_Bet1p_Bos1p_complex Pre budding complex forming for soluble proteins | H2O[endoplasmic reticulum] + GTP [endoplasmic reticulum] + KLMA_80071_OG_M1_M8 [endoplasmic reticulum] → H+[endoplasmic reticulum] + GDP [endoplasmic reticulum] + phosphate [endoplasmic reticulum] + KLMA_80071_OG_M1_M8_COP_coated [endoplasmic reticulum] | several | - | - | -
KLMA_80071_OG_M1_M8_COPII_common_ERGLA_Sec12p_Sar1p_Sec23p_Sec24p_Erv29p COPII formation | KLMA_80071_OG_M1_M8_COP_coated [endoplasmic reticulum] → KLMA 80071 OG M1 M8 COP coated [cytoplasm] | several | - | - | -
KLMA_80071_OG_M1_M8_COPII_common_ERGLA_Ypt1p_Uso1p_bug1p_Bet3p_Bet5p_Trs20p_Trs23p_Trs31p_Trs33p COPII fusion | H2O [cytoplasm] + GTP [cytoplasm] + KLMA 80071 OG M1 M8 COP coated [cytoplasm] → H+ [cytoplasm] + phosphate [cytoplasm] + GDP [cytoplasm] + KLMA 80071 OG M1 M8[Golgi] [Golgi] | several | - | - | -
KLMA 80071 OG M1 M9 ERAD misfold sec Kar2p complex | 15 H2O[endoplasmic reticulum] + 15 ATP [endoplasmic reticulum] + KLMA_80071_OG_M1_M9 [endoplasmic reticulum] → 15 H+[endoplasmic reticulum] + 15 phosphate [endoplasmic reticulum] + 15 ADP [endoplasmic reticulum] + KLMA_80071_OG_M1_M9_misf [endoplasmic reticulum] | several | - | - | -
KLMA_80071_OG_M1_M9_ER demanosylation_s_ERAD3A_sec_Mns1p_complex | 5 H2O[endoplasmic reticulum] + KLMA_80071_OG_M1_M9_misf_G1 [endoplasmic reticulum] → 5 D-mannose [endoplasmic reticulum] + KLMA_80071_OG_M1_M9_misf_G2 [endoplasmic reticulum] | several | - | - | -
KLMA_80071_OG_M1_M9_ERNG_FL_NG_Htm1p_Pdi1P complex ER demanosylation | 5 H2O[endoplasmic reticulum] + KLMA_80071_OG_M1_M9_misf_G2 [endoplasmic reticulum] → 5 D-mannose [endoplasmic reticulum] + KLMA_80071_OG_M1_M9_misf_G3 [endoplasmic reticulum] | several | - | - | -
KLMA 80071 OG M1 M9 cycle accumulation sec acc kar2p complex | 150 H2O[endoplasmic reticulum] + 150 ATP [endoplasmic reticulum] + KLMA_80071_OG_M1_M9_misf2 [endoplasmic reticulum] → 150 H+[endoplasmic reticulum] + 150 phosphate [endoplasmic reticulum] + 150 ADP [endoplasmic reticulum] + KLMA_80071_OG_M1_M9_misfolding_acc [endoplasmic reticulum] | several | - | - | -
KLMA_80074_ERNG_FLI_NG_Cwh41p_complex ER Glycan trimming I | 3 H2O[endoplasmic reticulum] + KLMA_80074_G3M9 [endoplasmic reticulum] → 3 D-glucose[endoplasmic reticulum] + KLMA_80074_G2M9 [endoplasmic reticulum] | several | - | - | -
KLMA_80074_ERNG_FLII_NG_Rot2p_complex ER Glycan trimming II | 3 H2O[endoplasmic reticulum] + KLMA_80074_G2M9 [endoplasmic reticulum] → 3 D-glucose[endoplasmic reticulum] + KLMA_80074_G1M9 [endoplasmic reticulum] | several | - | - | -
KLMA_80074_ERNG_FLIII_NG_Rot2p_complex ER Glycan trimming III | 3 H2O[endoplasmic reticulum] + KLMA_80074_G1M9 [endoplasmic reticulum] → 3 D-glucose[endoplasmic reticulum] + KLMA_80074_M9 [endoplasmic reticulum] | several | - | - | -
KLMA_80074_ERNG_FLIV_NG_Mns1p_complex ER demanosylation I | 3 H2O[endoplasmic reticulum] + KLMA_80074_M9 [endoplasmic reticulum] → 3 D-mannose [endoplasmic reticulum] + KLMA_80074_M8 [endoplasmic reticulum] | several | - | - | -
KLMA_80074_M8_COPII_TransM_ERGL1B_sec_Sec12p_Sar1p_Sec23p_Sec24p_Bet1p_Bos1p_complex Pre budding complex forming for soluble proteins | H2O[endoplasmic reticulum] + GTP [endoplasmic reticulum] + KLMA_80074_M8 [endoplasmic reticulum] → H+[endoplasmic reticulum] + GDP [endoplasmic reticulum] + phosphate [endoplasmic reticulum] + KLMA_80074_M8_COP_coated [endoplasmic reticulum] | several | - | - | -
KLMA_80074_M8_COPII_common_ERGLA_Sec12p_Sar1p_Sec23p_Sec24p_Erv29p COPII formation | KLMA_80074_M8_COP_coated [endoplasmic reticulum] → KLMA 80074 M8 COP coated [cytoplasm] | several | - | - | -
KLMA_80074_M8_COPII_common_ERGLA_Ypt1p_Uso1p_bug1p_Bet3p_Bet5p_Trs20p_Trs23p_Trs31p_Trs33p COPII fusion | H2O [cytoplasm] + GTP [cytoplasm] + KLMA 80074 M8 COP coated [cytoplasm] → H+ [cytoplasm] + phosphate [cytoplasm] + GDP [cytoplasm] + KLMA 80074 M8[Golgi] [Golgi] | several | - | - | -
KLMA 80074 M9 ERAD misfold sec Kar2p complex | 13 H2O[endoplasmic reticulum] + 13 ATP [endoplasmic reticulum] + KLMA_80074_M9 [endoplasmic reticulum] → 13 H+[endoplasmic reticulum] + 13 phosphate [endoplasmic reticulum] + 13 ADP [endoplasmic reticulum] + KLMA_80074_M9_misf [endoplasmic reticulum] | several | - | - | -
KLMA_80074_M9_ER demanosylation_s_ERAD3A_sec_Mns1p_complex | 3 H2O[endoplasmic reticulum] + KLMA_80074_M9_misf_G1 [endoplasmic reticulum] → 3 D-mannose [endoplasmic reticulum] + KLMA_80074_M9_misf_G2 [endoplasmic reticulum] | several | - | - | -
KLMA_80074_M9_ERNG_FL_NG_Htm1p_Pdi1P complex ER demanosylation | 3 H2O[endoplasmic reticulum] + KLMA_80074_M9_misf_G2 [endoplasmic reticulum] → 3 D-mannose [endoplasmic reticulum] + KLMA_80074_M9_misf_G3 [endoplasmic reticulum] | several | - | - | -
KLMA 80074 M9 cycle accumulation sec acc kar2p complex | 130 H2O[endoplasmic reticulum] + 130 ATP [endoplasmic reticulum] + KLMA_80074_M9_misf2 [endoplasmic reticulum] → 130 H+[endoplasmic reticulum] + 130 phosphate [endoplasmic reticulum] + 130 ADP [endoplasmic reticulum] + KLMA_80074_M9_misfolding_acc [endoplasmic reticulum] | several | - | - | -
KLMA 80101 ERAD misfold sec Kar2p complex | 14 H2O[endoplasmic reticulum] + 14 ATP [endoplasmic reticulum] + KLMA_80101 [endoplasmic reticulum] → 14 H+[endoplasmic reticulum] + 14 phosphate [endoplasmic reticulum] + 14 ADP [endoplasmic reticulum] + KLMA_80101_misf [endoplasmic reticulum] | several | - | - | -
KLMA 80101 cycle accumulation sec acc kar2p complex | 140 H2O[endoplasmic reticulum] + 140 ATP [endoplasmic reticulum] + KLMA_80101_misf2 [endoplasmic reticulum] → 140 H+[endoplasmic reticulum] + 140 phosphate [endoplasmic reticulum] + 140 ADP [endoplasmic reticulum] + KLMA_80101_misfolding_acc [endoplasmic reticulum] | several | - | - | -
KLMA_80101_COPII_TransM_ERGL1B_sec_Sec12p_Sar1p_Sec23p_Sec24p_Bet1p_Bos1p_complex Pre budding complex forming for soluble proteins | H2O[endoplasmic reticulum] + GTP [endoplasmic reticulum] + KLMA_80101 [endoplasmic reticulum] → H+[endoplasmic reticulum] + GDP [endoplasmic reticulum] + phosphate [endoplasmic reticulum] + KLMA_80101_COP_coated [endoplasmic reticulum] | several | - | - | -
KLMA_80101_COPII_common_ERGLA_Sec12p_Sar1p_Sec23p_Sec24p_Erv29p COPII formation | KLMA_80101_COP_coated [endoplasmic reticulum] → KLMA 80101 COP coated [cytoplasm] | several | - | - | -
KLMA_80101_COPII_common_ERGLA_Ypt1p_Uso1p_bug1p_Bet3p_Bet5p_Trs20p_Trs23p_Trs31p_Trs33p COPII fusion | H2O [cytoplasm] + GTP [cytoplasm] + KLMA 80101 COP coated [cytoplasm] → H+ [cytoplasm] + phosphate [cytoplasm] + GDP [cytoplasm] + KLMA_80101[Golgi] [Golgi] | several | - | - | -
KLMA_80106_ERNG_FLI_NG_Cwh41p_complex ER Glycan trimming I | 2 H2O[endoplasmic reticulum] + KLMA_80106_G3M9 [endoplasmic reticulum] → 2 D-glucose[endoplasmic reticulum] + KLMA_80106_G2M9 [endoplasmic reticulum] | several | - | - | -
KLMA_80106_ERNG_FLII_NG_Rot2p_complex ER Glycan trimming II | 2 H2O[endoplasmic reticulum] + KLMA_80106_G2M9 [endoplasmic reticulum] → 2 D-glucose[endoplasmic reticulum] + KLMA_80106_G1M9 [endoplasmic reticulum] | several | - | - | -
KLMA_80106_ERNG_FLIII_NG_Rot2p_complex ER Glycan trimming III | 2 H2O[endoplasmic reticulum] + KLMA_80106_G1M9 [endoplasmic reticulum] → 2 D-glucose[endoplasmic reticulum] + KLMA_80106_M9 [endoplasmic reticulum] | several | - | - | -
KLMA_80106_ERNG_FLIV_NG_Mns1p_complex ER demanosylation I | 2 H2O[endoplasmic reticulum] + KLMA_80106_M9 [endoplasmic reticulum] → 2 D-mannose [endoplasmic reticulum] + KLMA_80106_M8 [endoplasmic reticulum] | several | - | - | -
KLMA_80106_M8_COPII_TransM_ERGL1B_sec_Sec12p_Sar1p_Sec23p_Sec24p_Bet1p_Bos1p_complex Pre budding complex forming for soluble proteins | H2O[endoplasmic reticulum] + GTP [endoplasmic reticulum] + KLMA_80106_M8 [endoplasmic reticulum] → H+[endoplasmic reticulum] + GDP [endoplasmic reticulum] + phosphate [endoplasmic reticulum] + KLMA_80106_M8_COP_coated [endoplasmic reticulum] | several | - | - | -
KLMA_80106_M8_COPII_common_ERGLA_Sec12p_Sar1p_Sec23p_Sec24p_Erv29p COPII formation | KLMA_80106_M8_COP_coated [endoplasmic reticulum] → KLMA 80106 M8 COP coated [cytoplasm] | several | - | - | -
KLMA_80106_M8_COPII_common_ERGLA_Ypt1p_Uso1p_bug1p_Bet3p_Bet5p_Trs20p_Trs23p_Trs31p_Trs33p COPII fusion | H2O [cytoplasm] + GTP [cytoplasm] + KLMA 80106 M8 COP coated [cytoplasm] → H+ [cytoplasm] + phosphate [cytoplasm] + GDP [cytoplasm] + KLMA 80106 M8[Golgi] [Golgi] | several | - | - | -
KLMA 80106 M9 ERAD misfold sec Kar2p complex | 7 H2O[endoplasmic reticulum] + 7 ATP [endoplasmic reticulum] + KLMA_80106_M9 [endoplasmic reticulum] → 7 H+[endoplasmic reticulum] + 7 phosphate [endoplasmic reticulum] + 7 ADP [endoplasmic reticulum] + KLMA_80106_M9_misf [endoplasmic reticulum] | several | - | - | -
KLMA_80106_M9_ER demanosylation_s_ERAD3A_sec_Mns1p_complex | 2 H2O[endoplasmic reticulum] + KLMA_80106_M9_misf_G1 [endoplasmic reticulum] → 2 D-mannose [endoplasmic reticulum] + KLMA_80106_M9_misf_G2 [endoplasmic reticulum] | several | - | - | -
KLMA_80106_M9_ERNG_FL_NG_Htm1p_Pdi1P complex ER demanosylation | 2 H2O[endoplasmic reticulum] + KLMA_80106_M9_misf_G2 [endoplasmic reticulum] → 2 D-mannose [endoplasmic reticulum] + KLMA_80106_M9_misf_G3 [endoplasmic reticulum] | several | - | - | -
KLMA 80106 M9 cycle accumulation sec acc kar2p complex | 70 H2O[endoplasmic reticulum] + 70 ATP [endoplasmic reticulum] + KLMA_80106_M9_misf2 [endoplasmic reticulum] → 70 H+[endoplasmic reticulum] + 70 phosphate [endoplasmic reticulum] + 70 ADP [endoplasmic reticulum] + KLMA_80106_M9_misfolding_acc [endoplasmic reticulum] | several | - | - | -
KLMA_80122_GPI_removal of the unsaturated acyl chain at the sn-2 position of diacylglycerol to form lyso-GPI_Per1p | H2O[endoplasmic reticulum] + KLMA_80122_GPI_G2 [endoplasmic reticulum] → oleate [endoplasmic reticulum] + KLMA_80122_GPI_G3 [endoplasmic reticulum] | several | - | - | -
KLMA_80122_GPI_G6_OG_M1_M9_ER demanosylation_s_ERAD3A_sec_Mns1p_complex | H2O[endoplasmic reticulum] + KLMA_80122_GPI_G6_OG_M1_M9_misf_G1 [endoplasmic reticulum] → D-mannose [endoplasmic reticulum] + KLMA_80122_GPI_G6_OG_M1_M9_misf_G2 [endoplasmic reticulum] | several | - | - | -
KLMA_80122_GPI_G6_OG_M1_M9_ERNG_FL_NG_Htm1p_Pdi1P complex ER demanosylation | H2O[endoplasmic reticulum] + KLMA_80122_GPI_G6_OG_M1_M9_misf_G2 [endoplasmic reticulum] → D-mannose [endoplasmic reticulum] + KLMA_80122_GPI_G6_OG_M1_M9_misf_G3 [endoplasmic reticulum] | several | - | - | -
KLMA 80122 GPI G6 OG M1 M9 GPImisfoldII | H2O[endoplasmic reticulum] + KLMA_80122_GPI_G6_OG_M1_M9_misf_G3 [endoplasmic reticulum] → 6-O-2-O-alpha-D-mannosyl-(1-2)-{alpha-D-mannosyl-2-O-((2-aminoethyl)phosphoryl)-(1-2)-alpha-D-mannosyl-(1-6)-2-O-((2-aminoethyl)phosphoryl)-alpha-D-mannosyl-(1-4)-alpha-D-glucosaminyl}-O-inositol-P-ceramide C (C26) [endoplasmic reticulum] + KLMA_80122_GPI_G6_OG_M1_M9_misf_G4 [endoplasmic reticulum] | several | - | - | -
KLMA 80122 GPI G6 OG M1 M9 cycle accumulation sec acc kar2p complex | 100 H2O[endoplasmic reticulum] + 100 ATP [endoplasmic reticulum] + KLMA_80122_GPI_G6_OG_M1_M9_misf2 [endoplasmic reticulum] → 100 H+[endoplasmic reticulum] + 100 phosphate [endoplasmic reticulum] + 100 ADP [endoplasmic reticulum] + KLMA_80122_GPI_G6_OG_M1_M9_misfolding_acc [endoplasmic reticulum] | several | - | - | -
KLMA_80123_ERNG_FLI_NG_Cwh41p_complex ER Glycan trimming I | H2O[endoplasmic reticulum] + KLMA_80123_G3M9 [endoplasmic reticulum] → D-glucose[endoplasmic reticulum] + KLMA_80123_G2M9 [endoplasmic reticulum] | several | - | - | -
KLMA_80123_ERNG_FLII_NG_Rot2p_complex ER Glycan trimming II | H2O[endoplasmic reticulum] + KLMA_80123_G2M9 [endoplasmic reticulum] → D-glucose[endoplasmic reticulum] + KLMA_80123_G1M9 [endoplasmic reticulum] | several | - | - | -
KLMA_80123_ERNG_FLIII_NG_Rot2p_complex ER Glycan trimming III | H2O[endoplasmic reticulum] + KLMA_80123_G1M9 [endoplasmic reticulum] → D-glucose[endoplasmic reticulum] + KLMA_80123_M9 [endoplasmic reticulum] | several | - | - | -
KLMA_80123_ERNG_FLIV_NG_Mns1p_complex ER demanosylation I | H2O[endoplasmic reticulum] + KLMA_80123_M9 [endoplasmic reticulum] → D-mannose [endoplasmic reticulum] + KLMA_80123_M8 [endoplasmic reticulum] | several | - | - | -
KLMA_80123_M8_COPII_TransM_ERGL1B_sec_Sec12p_Sar1p_Sec23p_Sec24p_Bet1p_Bos1p_complex Pre budding complex forming for soluble proteins | H2O[endoplasmic reticulum] + GTP [endoplasmic reticulum] + KLMA_80123_M8 [endoplasmic reticulum] → H+[endoplasmic reticulum] + GDP [endoplasmic reticulum] + phosphate [endoplasmic reticulum] + KLMA_80123_M8_COP_coated [endoplasmic reticulum] | several | - | - | -
KLMA_80123_M8_COPII_common_ERGLA_Sec12p_Sar1p_Sec23p_Sec24p_Erv29p COPII formation | KLMA_80123_M8_COP_coated [endoplasmic reticulum] → KLMA 80123 M8 COP coated [cytoplasm] | several | - | - | -
KLMA_80123_M8_COPII_common_ERGLA_Ypt1p_Uso1p_bug1p_Bet3p_Bet5p_Trs20p_Trs23p_Trs31p_Trs33p COPII fusion | H2O [cytoplasm] + GTP [cytoplasm] + KLMA 80123 M8 COP coated [cytoplasm] → H+ [cytoplasm] + phosphate [cytoplasm] + GDP [cytoplasm] + KLMA 80123 M8[Golgi] [Golgi] | several | - | - | -
KLMA 80123 M9 ERAD misfold sec Kar2p complex | 10 H2O[endoplasmic reticulum] + 10 ATP [endoplasmic reticulum] + KLMA_80123_M9 [endoplasmic reticulum] → 10 H+[endoplasmic reticulum] + 10 phosphate [endoplasmic reticulum] + 10 ADP [endoplasmic reticulum] + KLMA_80123_M9_misf [endoplasmic reticulum] | several | - | - | -